One subsystem of KBase model GCF_000577895.1, a genome-scale metabolic model of Clostridium bornimense: 7 reactions and 9 genes.
The model file names no subsystems; reactions are grouped by the subsystem or pathway that their identifiers have in BiGG, VMH, KEGG or MetaCyc, so a group may be only a fragment of its pathway.

1. 2-Deoxy-D-ribose 1-phosphate 1,5-phosphomutase, EC 5.4.2.7
   deoxyribose-1-phosphate <-> deoxyribose-5-phosphate  (cytosol)
   Genes: CM240_RS07085

2. 2-deoxy-D-ribose-5-phosphate acetaldehyde-lyase (D-glyceraldehyde-3-phosphate-forming), EC 4.1.2.4
   deoxyribose-5-phosphate <-> Acetaldehyde + Glyceraldehyde3-phosphate  (cytosol)
   Genes: CM240_RS07975

3. Sedoheptulose-7-phosphate:D-glyceraldehyde-3-phosphate glycolaldehyde transferase, EC 2.2.1.1
   Glyceraldehyde3-phosphate + Sedoheptulose7-phosphate <-> ribose-5-phosphate + D-Xylulose5-phosphate  (cytosol)
   Genes: CM240_RS11690 or CM240_RS11695

4. D-ribose-5-phosphate aldose-ketose-isomerase, EC 5.3.1.6
   ribose-5-phosphate <-> D-Ribulose5-phosphate  (cytosol)
   Genes: CM240_RS11340

5. D-Ribulose-5-phosphate 3-epimerase, EC 5.1.3.1
   D-Ribulose5-phosphate <-> D-Xylulose5-phosphate  (cytosol)
   Genes: CM240_RS09460

6. ATP:D-ribose-5-phosphate diphosphotransferase, EC 2.7.6.1
   ATP + ribose-5-phosphate <-> AMP + H+ + PRPP  (cytosol)
   Genes: CM240_RS12540 and CM240_RS09305 and CM240_RS03960

7. D-Ribose 1,5-phosphomutase, EC 5.4.2.2, 5.4.2.7
   Ribose 1-phosphate <-> ribose-5-phosphate  (cytosol)
   Genes: CM240_RS07085

Subsystem: Pentose phosphate pathway